A KEGG organism pathway
Organism: Bordetella flabilis (Prokaryotes > Bacteria > Betaproteobacteria > Bordetella)
Projected from a reference pathway through KEGG orthologs, so not all of it need apply to this organism.

Reaction sequence 1:
(1) ADP => dADP. dADP + Thioredoxin disulfide + H2O <=> Thioredoxin + ADP (R02017, EC 1.17.4.1). Catalysed by ribonucleoside-diphosphate reductase alpha chain: BAU07_22740; ribonucleoside-diphosphate reductase beta chain: BAU07_22745.
(2) dADP <=> dATP. ATP + dADP <=> ADP + dATP (R01137, EC 2.7.4.6). Catalysed by nucleoside-diphosphate kinase: BAU07_17390.
(3) New starting compound: GDP => dGDP. dGDP + Thioredoxin disulfide + H2O <=> GDP + Thioredoxin (R02019, EC 1.17.4.1). Catalysed by ribonucleoside-diphosphate reductase alpha chain: BAU07_22740; ribonucleoside-diphosphate reductase beta chain: BAU07_22745.
(4) dGDP <=> dGTP. ATP + dGDP <=> ADP + dGTP (R01857, EC 2.7.4.6). Catalysed by nucleoside-diphosphate kinase: BAU07_17390.
(5) New starting compound: CDP => dCDP. dCDP + Thioredoxin disulfide + H2O <=> Thioredoxin + CDP (R02024, EC 1.17.4.1). Catalysed by ribonucleoside-diphosphate reductase alpha chain: BAU07_22740; ribonucleoside-diphosphate reductase beta chain: BAU07_22745.
(6) dCDP <=> dCTP. ATP + dCDP <=> ADP + dCTP (R02326, EC 2.7.4.6). Catalysed by nucleoside-diphosphate kinase: BAU07_17390.
(7) New starting compound: UDP <=> dUDP. dUDP + Thioredoxin disulfide + H2O <=> Thioredoxin + UDP (R02018, EC 1.17.4.1). Catalysed by ribonucleoside-diphosphate reductase alpha chain: BAU07_22740; ribonucleoside-diphosphate reductase beta chain: BAU07_22745.
(8) dUDP <=> dUTP. ATP + dUDP <=> ADP + dUTP (R02331, EC 2.7.4.6). Catalysed by nucleoside-diphosphate kinase: BAU07_17390.

Reaction sequence 2:
(1) UDP <=> dUDP. Reaction R02018 (BAU07_22740, BAU07_22745), as in step 7 of reaction sequence 1.
(2) dUDP <=> dUTP. Reaction R02331 (BAU07_17390), as in step 8 of reaction sequence 1.
(3) dUTP => dUMP. dUTP + H2O <=> dUMP + Diphosphate (R02100, EC 3.6.1.23). Catalysed by dUTP diphosphatase: BAU07_09975.
(4) dUMP => dTMP. dUMP + 5,10-Methylenetetrahydrofolate <=> Dihydrofolate + dTMP (R02101, EC 2.1.1.45). Catalysed by thymidylate synthase: BAU07_02680.
(5) dTMP => dTDP. ATP + dTMP <=> ADP + dTDP (R02094, EC 2.7.4.9). Catalysed by dTMP kinase: BAU07_11685.
(6) dTDP <=> dTTP. ATP + dTDP <=> ADP + dTTP (R02093, EC 2.7.4.6). Catalysed by nucleoside-diphosphate kinase: BAU07_17390.

Reaction sequence 3:
(1) IMP => Xanthosine 5'-phosphate. IMP + NAD+ + H2O <=> Xanthosine 5'-phosphate + NADH + H+ (R01130, EC 1.1.1.205). Catalysed by IMP dehydrogenase: BAU07_10305.
(2) Xanthosine 5'-phosphate => GMP. ATP + Xanthosine 5'-phosphate + Ammonia <=> AMP + Diphosphate + GMP (R01230, EC 6.3.5.2). Catalysed by GMP synthase (glutamine-hydrolysing): BAU07_10310, BAU07_15010. Alternatively: ATP + Xanthosine 5'-phosphate + L-Glutamine + H2O <=> AMP + Diphosphate + GMP + L-Glutamate (R01231, EC 6.3.5.2). Catalysed by GMP synthase (glutamine-hydrolysing): BAU07_10310, BAU07_15010.
(3) GMP <=> GDP. ATP + GMP <=> ADP + GDP (R00332, EC 2.7.4.8). Catalysed by guanylate kinase: BAU07_11740.
(4) GDP <=> GTP. ATP + GDP <=> ADP + GTP (R00330, EC 2.7.4.6). Catalysed by nucleoside-diphosphate kinase: BAU07_17390.

Reaction sequence 4:
(1) UMP <=> UDP. ATP + UMP <=> ADP + UDP (R00158, EC 2.7.4.22). Catalysed by uridylate kinase: BAU07_15100.
(2) UDP <=> UTP. ATP + UDP <=> ADP + UTP (R00156, EC 2.7.4.6). Catalysed by nucleoside-diphosphate kinase: BAU07_17390.
(3) UTP => CTP. ATP + UTP + Ammonia <=> ADP + Orthophosphate + CTP (R00571, EC 6.3.4.2). Catalysed by CTP synthase: BAU07_17980. Alternatively: ATP + UTP + L-Glutamine + H2O <=> ADP + Orthophosphate + CTP + L-Glutamate (R00573, EC 6.3.4.2). Catalysed by CTP synthase: BAU07_17980.
(4) CTP <=> CDP. ATP + CDP <=> ADP + CTP (R00570, EC 2.7.4.6). Catalysed by nucleoside-diphosphate kinase: BAU07_17390.

Reaction sequence 5 (genes listed for only part of it):
(1) AMP => IMP. Reaction R00181. No gene is listed for this step.
(2) IMP => Inosine. IMP + H2O <=> Inosine + Orthophosphate (R01126, EC 3.1.3.5). Catalysed by 5'-nucleotidase: BAU07_01775; 5'/3'-nucleotidase: BAU07_11295.
(3) From the substrate of step 1: AMP => Adenosine. AMP + H2O <=> Adenosine + Orthophosphate (R00183, EC 3.1.3.5). Catalysed by 5'-nucleotidase: BAU07_01775; 5'/3'-nucleotidase: BAU07_11295.
(4) Adenosine => Inosine. Adenosine + H2O <=> Inosine + Ammonia (R01560, EC 3.5.4.4). Catalysed by purine-nucleoside/S-methyl-5'-thioadenosine phosphorylase / adenosine deaminase: BAU07_08055.
(5) Inosine <=> Hypoxanthine. Inosine + Orthophosphate <=> Hypoxanthine + alpha-D-Ribose 1-phosphate (R01863, EC 2.4.2.1). Catalysed by purine-nucleoside/S-methyl-5'-thioadenosine phosphorylase / adenosine deaminase: BAU07_08055.
(6) Hypoxanthine => Xanthine. Hypoxanthine + NAD+ + H2O <=> Xanthine + NADH + H+ (R01768, EC 1.17.1.4). Catalysed by xanthine dehydrogenase YagR molybdenum-binding subunit: BAU07_01440, BAU07_22365; xanthine dehydrogenase YagS FAD-binding subunit: BAU07_01445, BAU07_22370; xanthine dehydrogenase YagT iron-sulfur-binding subunit: BAU07_01450, BAU07_22375.
(7) Xanthine => Urate. Xanthine + NAD+ + H2O <=> Urate + NADH + H+ (R02103, EC 1.17.1.4). Catalysed by xanthine dehydrogenase YagR molybdenum-binding subunit: BAU07_01440, BAU07_22365; xanthine dehydrogenase YagS FAD-binding subunit: BAU07_01445, BAU07_22370; xanthine dehydrogenase YagT iron-sulfur-binding subunit: BAU07_01450, BAU07_22375.

Reaction sequence 6:
(1) IMP => N6-(1,2-Dicarboxyethyl)-AMP. GTP + IMP + L-Aspartate <=> GDP + Orthophosphate + N6-(1,2-Dicarboxyethyl)-AMP (R01135, EC 6.3.4.4). Catalysed by adenylosuccinate synthase: BAU07_17320.
(2) N6-(1,2-Dicarboxyethyl)-AMP => AMP. N6-(1,2-Dicarboxyethyl)-AMP <=> Fumarate + AMP (R01083, EC 4.3.2.2). Catalysed by adenylosuccinate lyase: BAU07_09525.
(3) AMP <=> ADP. ATP + AMP <=> 2 ADP (R00127, EC 2.7.4.3). Catalysed by adenylate kinase: BAU07_09815.
(4) ADP <=> ATP. ATP + NDP <=> ADP + Nucleoside triphosphate (R00331, EC 2.7.4.6). Catalysed by nucleoside-diphosphate kinase: BAU07_17390.

Reaction sequence 7 (genes listed for only part of it):
(1) GMP => Guanosine. GMP + H2O <=> Guanosine + Orthophosphate (R01227, EC 3.1.3.5). Catalysed by 5'-nucleotidase: BAU07_01775; 5'/3'-nucleotidase: BAU07_11295.
(2) Guanosine <=> Guanine. Guanosine + Orthophosphate <=> Guanine + alpha-D-Ribose 1-phosphate (R02147, EC 2.4.2.1). Catalysed by purine-nucleoside/S-methyl-5'-thioadenosine phosphorylase / adenosine deaminase: BAU07_08055.
(3) Guanine => Xanthine. Reaction R01676. No gene is listed for this step.
(4) Xanthine => Urate. Reaction R02103 (BAU07_01440, BAU07_22365, BAU07_01445, BAU07_22370, BAU07_01450, BAU07_22375), as in step 7 of reaction sequence 5.

Further reactions:
AMP => Adenine. AMP + H2O <=> Adenine + D-Ribose 5-phosphate (R00182, EC 3.2.2.4). Catalysed by AMP nucleosidase: BAU07_12000.
Adenine <=> AMP. AMP + Diphosphate <=> Adenine + 5-Phospho-alpha-D-ribose 1-diphosphate (R00190, EC 2.4.2.7). Catalysed by adenine phosphoribosyltransferase: BAU07_23725.
dGTP => Deoxyguanosine. dGTP + H2O <=> Deoxyguanosine + Triphosphate (R01856, EC 3.1.5.1). Catalysed by dGTPase: BAU07_25470.
dGMP => Deoxyguanosine. dGMP + H2O <=> Deoxyguanosine + Orthophosphate (R01968, EC 3.1.3.5). Catalysed by 5'-nucleotidase: BAU07_01775; 5'/3'-nucleotidase: BAU07_11295.
dGMP <=> dGDP. ATP + dGMP <=> ADP + dGDP (R02090, EC 2.7.4.8). Catalysed by guanylate kinase: BAU07_11740.
Cytosine => Uracil. Cytosine + H2O <=> Uracil + Ammonia (R00974, EC 3.5.4.1). Catalysed by cytosine/creatinine deaminase: BAU07_12920.
Uracil => UMP. UMP + Diphosphate <=> Uracil + 5-Phospho-alpha-D-ribose 1-diphosphate (R00966, EC 2.4.2.9). Catalysed by uracil phosphoribosyltransferase: BAU07_21585.
UMP => Uridine. UMP + H2O <=> Uridine + Orthophosphate (R00963, EC 3.1.3.5). Catalysed by 5'-nucleotidase: BAU07_01775; 5'/3'-nucleotidase: BAU07_11295.
CMP => Cytidine. CMP + H2O <=> Cytidine + Orthophosphate (R00511, EC 3.1.3.5). Catalysed by 5'-nucleotidase: BAU07_01775; 5'/3'-nucleotidase: BAU07_11295.
CMP <=> CDP. ATP + CMP <=> ADP + CDP (R00512, EC 2.7.4.25). Catalysed by CMP/dCMP kinase: BAU07_08300.
dUMP => dUDP. ATP + dUMP <=> ADP + dUDP (R02098, EC 2.7.4.9). Catalysed by dTMP kinase: BAU07_11685.
dUMP => Deoxyuridine. dUMP + H2O <=> Deoxyuridine + Orthophosphate (R02102, EC 3.1.3.5). Catalysed by 5'-nucleotidase: BAU07_01775; 5'/3'-nucleotidase: BAU07_11295.
dCMP => Deoxycytidine. dCMP + H2O <=> Deoxycytidine + Orthophosphate (R01664, EC 3.1.3.5). Catalysed by 5'-nucleotidase: BAU07_01775; 5'/3'-nucleotidase: BAU07_11295.
dCMP <=> dCDP. ATP + dCMP <=> ADP + dCDP (R01665, EC 2.7.4.25). Catalysed by CMP/dCMP kinase: BAU07_08300.
dCTP => dUTP. dCTP + H2O <=> dUTP + Ammonia (R02325, EC 3.5.4.13). Catalysed by dCTP deaminase: dcd (BAU07_02615).
dTMP => Thymidine. dTMP + H2O <=> Thymidine + Orthophosphate (R01569, EC 3.1.3.5). Catalysed by 5'-nucleotidase: BAU07_01775; 5'/3'-nucleotidase: BAU07_11295.
dTTP => dTMP. dTTP + H2O <=> dTMP + Diphosphate (R11323, EC 3.6.1.-). Catalysed by nucleoside triphosphate pyrophosphatase: BAU07_09350.
Adenosine <=> AMP. ATP + Adenosine <=> ADP + AMP (R00185, EC 2.7.1.20). Catalysed by adenosine kinase: BAU07_22765.
Adenosine <=> Adenine. Adenosine + Orthophosphate <=> Adenine + alpha-D-Ribose 1-phosphate (R01561, EC 2.4.2.1). Catalysed by purine-nucleoside/S-methyl-5'-thioadenosine phosphorylase / adenosine deaminase: BAU07_08055.
Xanthosine 5'-phosphate => Xanthosine. Xanthosine 5'-phosphate + H2O <=> Xanthosine + Orthophosphate (R02719, EC 3.1.3.5). Catalysed by 5'-nucleotidase: BAU07_01775; 5'/3'-nucleotidase: BAU07_11295.
UTP => UMP. UTP + H2O <=> UMP + Diphosphate (R00662, EC 3.6.1.-). Catalysed by nucleoside triphosphate pyrophosphatase: BAU07_09350.
CTP => CMP. CTP + H2O <=> CMP + Diphosphate (R00515, EC 3.6.1.-). Catalysed by nucleoside triphosphate pyrophosphatase: BAU07_09350.
XTP => Xanthosine 5'-phosphate. XTP + H2O <=> Xanthosine 5'-phosphate + Diphosphate (R02720, EC 3.6.1.66). Catalysed by XTP/dITP diphosphohydrolase: BAU07_11880.
dIDP <=> dITP. ATP + dIDP <=> ADP + dITP (R03530, EC 2.7.4.6). Catalysed by nucleoside-diphosphate kinase: BAU07_17390.
dITP => 2'-Deoxyinosine 5'-phosphate. dITP + H2O <=> 2'-Deoxyinosine 5'-phosphate + Diphosphate (R03531, EC 3.6.1.66). Catalysed by XTP/dITP diphosphohydrolase: BAU07_11880.
2'-Deoxyinosine 5'-phosphate => Deoxyinosine. 2'-Deoxyinosine 5'-phosphate + H2O <=> Deoxyinosine + Orthophosphate (R12958, EC 3.1.3.5). Catalysed by 5'-nucleotidase: BAU07_01775; 5'/3'-nucleotidase: BAU07_11295.
IDP <=> ITP. ATP + IDP <=> ADP + ITP (R00722, EC 2.7.4.6). Catalysed by nucleoside-diphosphate kinase: BAU07_17390.
dAMP <=> dADP. ATP + dAMP <=> ADP + dADP (R01547, EC 2.7.4.3). Catalysed by adenylate kinase: BAU07_09815.
dAMP => Deoxyadenosine. dAMP + H2O <=> Deoxyadenosine + Orthophosphate (R02088, EC 3.1.3.5). Catalysed by 5'-nucleotidase: BAU07_01775; 5'/3'-nucleotidase: BAU07_11295.

This pathway is Nucleotide metabolism - Bordetella flabilis.
KEGG pathway bfz01232
Class: Pathway map

Modules complete in this genome:
Adenine ribonucleotide biosynthesis, IMP => ADP,ATP (M00049)
Guanine ribonucleotide biosynthesis, IMP => GDP,GTP (M00050)
Pyrimidine ribonucleotide biosynthesis, UMP => UDP/UTP,CDP/CTP (M00052)
Deoxyribonucleotide biosynthesis, ADP/GDP/CDP/UDP => dATP/dGTP/dCTP/dUTP (M00053)
Pyrimidine deoxyribonucleotide biosynthesis, UDP => dTTP (M00938)
Adenine ribonucleotide degradation, AMP => Urate (M00958)
